Naphthalene degradation - Microbacterium sp. CGR1
KEGG pathway mim00626
Organism: Microbacterium sp. CGR1 (Prokaryotes > Bacteria > Actinomycetota > Microbacterium)
The steps and any description are KEGG's general ones. This genome's genes are matched to them by orthology.
Class: Metabolism > Xenobiotics biodegradation and metabolism

## Reactions
  1-Hydroxymethylnaphthalene => 1-Naphthaldehyde. 1-Hydroxymethylnaphthalene + NAD+ <=> 1-Naphthaldehyde + NADH + H+ (R06917, EC 1.1.1.1). Catalysed by alcohol dehydrogenase, propanol-preferring: AKG07_14110.
  (2-Naphthyl)methanol => 2-Naphthaldehyde. (2-Naphthyl)methanol + NAD+ <=> 2-Naphthaldehyde + NADH + H+ (R06927, EC 1.1.1.1). Catalysed by alcohol dehydrogenase, propanol-preferring: AKG07_14110.
